A KEGG organism pathway
Organism: Pseudomonas putida S16 (Prokaryotes > Bacteria > other Gammaproteobacteria > Pseudomonas) (part 1 of 3)
Projected from a reference pathway through KEGG orthologs, so not all of it need apply to this organism.

Reaction sequence 1:
1) Pyruvate <=> (S)-2-Acetolactate. (S)-2-Acetolactate + CO2 <=> 2 Pyruvate (R00226, EC 2.2.1.6). Catalysed by acetolactate synthase I/II/III large subunit: PPS_2311, PPS_2642, PPS_4103, PPS_4257, PPS_4523; acetolactate synthase I/III small subunit: PPS_4522.
2) (S)-2-Acetolactate <=> 3-Hydroxy-3-methyl-2-oxobutanoic acid (R05071, EC 1.1.1.86). Catalysed by ketol-acid reductoisomerase: PPS_4521.
3) 3-Hydroxy-3-methyl-2-oxobutanoic acid <=> (R)-2,3-Dihydroxy-3-methylbutanoate. (R)-2,3-Dihydroxy-3-methylbutanoate + NADP+ <=> 3-Hydroxy-3-methyl-2-oxobutanoic acid + NADPH + H+ (R04440, EC 1.1.1.86). Catalysed by ketol-acid reductoisomerase: PPS_4521.
  Alternative to steps 2-3: (S)-2-Acetolactate => (R)-2,3-Dihydroxy-3-methylbutanoate. (R)-2,3-Dihydroxy-3-methylbutanoate + NADP+ <=> (S)-2-Acetolactate + NADPH + H+ (R04439, EC 1.1.1.86). Catalysed by ketol-acid reductoisomerase: PPS_4521.
4) (R)-2,3-Dihydroxy-3-methylbutanoate <=> 3-Methyl-2-oxobutanoic acid. (R)-2,3-Dihydroxy-3-methylbutanoate <=> 3-Methyl-2-oxobutanoic acid + H2O (R04441, EC 4.2.1.9). Catalysed by dihydroxy-acid dehydratase: PPS_4974.
5) 3-Methyl-2-oxobutanoic acid <=> L-Valine. L-Valine + 2-Oxoglutarate <=> 3-Methyl-2-oxobutanoic acid + L-Glutamate (R01214, EC 2.6.1.42). Catalysed by branched-chain amino acid aminotransferase: PPS_2571.
6) New starting compound: 2-Oxobutanoate <=> (S)-2-Aceto-2-hydroxybutanoate. Pyruvate + 2-Oxobutanoate <=> (S)-2-Aceto-2-hydroxybutanoate + CO2 (R08648, EC 2.2.1.6). Catalysed by acetolactate synthase I/II/III large subunit: PPS_2311, PPS_2642, PPS_4103, PPS_4257, PPS_4523; acetolactate synthase I/III small subunit: PPS_4522.
7) (S)-2-Aceto-2-hydroxybutanoate <=> (R)-3-Hydroxy-3-methyl-2-oxopentanoate (R05069, EC 1.1.1.86). Catalysed by ketol-acid reductoisomerase: PPS_4521.
8) (R)-3-Hydroxy-3-methyl-2-oxopentanoate <=> (R)-2,3-Dihydroxy-3-methylpentanoate. (R)-2,3-Dihydroxy-3-methylpentanoate + NADP+ <=> (R)-3-Hydroxy-3-methyl-2-oxopentanoate + NADPH + H+ (R05068, EC 1.1.1.86). Catalysed by ketol-acid reductoisomerase: PPS_4521.
9) (R)-2,3-Dihydroxy-3-methylpentanoate <=> (S)-3-Methyl-2-oxopentanoic acid. (R)-2,3-Dihydroxy-3-methylpentanoate <=> (S)-3-Methyl-2-oxopentanoic acid + H2O (R05070, EC 4.2.1.9). Catalysed by dihydroxy-acid dehydratase: PPS_4974.
10) (S)-3-Methyl-2-oxopentanoic acid <=> L-Isoleucine. L-Isoleucine + 2-Oxoglutarate <=> (S)-3-Methyl-2-oxopentanoic acid + L-Glutamate (R02199, EC 2.6.1.42). Catalysed by branched-chain amino acid aminotransferase: PPS_2571.

Reaction sequence 2:
1) 5-Phospho-alpha-D-ribose 1-diphosphate <=> 1-(5-Phospho-D-ribosyl)-ATP. 1-(5-Phospho-D-ribosyl)-ATP + Diphosphate <=> ATP + 5-Phospho-alpha-D-ribose 1-diphosphate (R01071, EC 2.4.2.17). Catalysed by ATP phosphoribosyltransferase: PPS_0993; ATP phosphoribosyltransferase regulatory subunit: PPS_4733.
2) 1-(5-Phospho-D-ribosyl)-ATP <=> Phosphoribosyl-AMP. 1-(5-Phospho-D-ribosyl)-ATP + H2O <=> Phosphoribosyl-AMP + Diphosphate (R04035, EC 3.6.1.31). Catalysed by phosphoribosyl-ATP pyrophosphohydrolase: PPS_4858.
3) Phosphoribosyl-AMP <=> 5-(5-Phospho-D-ribosylaminoformimino)-1-(5-phosphoribosyl)-imidazole-4-carboxamide. Phosphoribosyl-AMP + H2O <=> 5-(5-Phospho-D-ribosylaminoformimino)-1-(5-phosphoribosyl)-imidazole-4-carboxamide (R04037, EC 3.5.4.19). Catalysed by phosphoribosyl-AMP cyclohydrolase: PPS_4857.
4) 5-(5-Phospho-D-ribosylaminoformimino)-1-(5-phosphoribosyl)-imidazole-4-carboxamide <=> N-(5'-Phospho-D-1'-ribulosylformimino)-5-amino-1-(5''-phospho-D-ribosyl)-4-imidazolecarboxamide (R04640, EC 5.3.1.16). Catalysed by phosphoribosylformimino-5-aminoimidazole carboxamide ribotide isomerase: PPS_0286.
5) N-(5'-Phospho-D-1'-ribulosylformimino)-5-amino-1-(5''-phospho-D-ribosyl)-4-imidazolecarboxamide <=> D-erythro-1-(Imidazol-4-yl)glycerol 3-phosphate. N-(5'-Phospho-D-1'-ribulosylformimino)-5-amino-1-(5''-phospho-D-ribosyl)-4-imidazolecarboxamide + L-Glutamine <=> D-erythro-1-(Imidazol-4-yl)glycerol 3-phosphate + 1-(5'-Phosphoribosyl)-5-amino-4-imidazolecarboxamide + L-Glutamate (R04558, EC 4.3.2.10). Catalysed by imidazole glycerol-phosphate synthase subunit HisF: PPS_0287; imidazole glycerol-phosphate synthase subunit HisH: PPS_0284.
6) D-erythro-1-(Imidazol-4-yl)glycerol 3-phosphate <=> 3-(Imidazol-4-yl)-2-oxopropyl phosphate. D-erythro-1-(Imidazol-4-yl)glycerol 3-phosphate <=> 3-(Imidazol-4-yl)-2-oxopropyl phosphate + H2O (R03457, EC 4.2.1.19). Catalysed by imidazoleglycerol-phosphate dehydratase: PPS_0283.
7) 3-(Imidazol-4-yl)-2-oxopropyl phosphate <=> L-Histidinol phosphate. L-Histidinol phosphate + 2-Oxoglutarate <=> 3-(Imidazol-4-yl)-2-oxopropyl phosphate + L-Glutamate (R03243, EC 2.6.1.9). Catalysed by histidinol-phosphate aminotransferase: PPS_0995.
8) L-Histidinol phosphate <=> L-Histidinol. L-Histidinol phosphate + H2O <=> L-Histidinol + Orthophosphate (R03013, EC 3.1.3.15). Catalysed by histidinol-phosphatase: PPS_2768.
9) L-Histidinol <=> L-Histidinal. L-Histidinol + NAD+ <=> L-Histidinal + NADH + H+ (R03012, EC 1.1.1.23). Catalysed by histidinol dehydrogenase: PPS_0994.
10) L-Histidinal <=> L-Histidine. L-Histidinal + H2O + NAD+ <=> L-Histidine + NADH + H+ (R01163, EC 1.1.1.23). Catalysed by histidinol dehydrogenase: PPS_0994.

Reaction sequence 3:
1) L-Glutamate <=> L-Glutamyl-tRNA(Glu). tRNA(Glu) + L-Glutamate + ATP <=> L-Glutamyl-tRNA(Glu) + Diphosphate + AMP (R05578, EC 6.1.1.17). Catalysed by glutamyl-tRNA synthetase: PPS_1565.
2) L-Glutamyl-tRNA(Glu) <=> (S)-4-Amino-5-oxopentanoate. L-Glutamyl-tRNA(Glu) + NADPH + H+ <=> (S)-4-Amino-5-oxopentanoate + tRNA(Glu) + NADP+ (R04109, EC 1.2.1.70). Catalysed by glutamyl-tRNA reductase: PPS_0789.
3) (S)-4-Amino-5-oxopentanoate <=> 5-Aminolevulinate. 5-Aminolevulinate <=> (S)-4-Amino-5-oxopentanoate (R02272, EC 5.4.3.8). Catalysed by glutamate-1-semialdehyde 2,1-aminomutase: PPS_4627.
4) 5-Aminolevulinate <=> Porphobilinogen. 2 5-Aminolevulinate <=> Porphobilinogen + 2 H2O (R00036, EC 4.2.1.24). Catalysed by porphobilinogen synthase: PPS_2998.
5) Porphobilinogen <=> Hydroxymethylbilane. 4 Porphobilinogen + H2O <=> Hydroxymethylbilane + 4 Ammonia (R00084, EC 2.5.1.61). Catalysed by hydroxymethylbilane synthase: PPS_0160.
6) Hydroxymethylbilane <=> Uroporphyrinogen III. Hydroxymethylbilane <=> Uroporphyrinogen III + H2O (R03165, EC 4.2.1.75). Catalysed by uroporphyrinogen-III synthase: PPS_0161.
7) Uroporphyrinogen III <=> Coproporphyrinogen III. Uroporphyrinogen III <=> Coproporphyrinogen III + 4 CO2 (R03197, EC 4.1.1.37). Catalysed by uroporphyrinogen decarboxylase: PPS_4919.
8) Coproporphyrinogen III <=> Protoporphyrinogen IX. Coproporphyrinogen III + Oxygen <=> Protoporphyrinogen IX + 2 CO2 + 2 H2O (R03220, EC 1.3.3.3). Catalysed by coproporphyrinogen III oxidase: PPS_0036. Alternatively: Coproporphyrinogen III + 2 S-Adenosyl-L-methionine <=> Protoporphyrinogen IX + 2 CO2 + 2 L-Methionine + 2 5'-Deoxyadenosine (R06895, EC 1.3.98.3). Catalysed by oxygen-independent coproporphyrinogen III oxidase: PPS_3654.
9) Protoporphyrinogen IX => Protoporphyrin. Protoporphyrinogen IX + 3 Acceptor <=> Protoporphyrin + 3 Reduced acceptor (R12605, EC 1.3.99.-). Catalysed by protoporphyrinogen IX oxidase: PPS_0427.
10) Protoporphyrin <=> Heme. Protoporphyrin + Fe2+ <=> Heme + 2 H+ (R00310, EC 4.98.1.1). Catalysed by protoporphyrin/coproporphyrin ferrochelatase: PPS_0801.

Reaction sequence 4:
1) GTP <=> 2,5-Diamino-6-(5-phospho-D-ribosylamino)pyrimidin-4(3H)-one. GTP + 4 H2O <=> Formate + 2,5-Diamino-6-(5-phospho-D-ribosylamino)pyrimidin-4(3H)-one + 2 Orthophosphate (R00425, EC 3.5.4.25). Catalysed by GTP cyclohydrolase II: PPS_0519; 3,4-dihydroxy 2-butanone 4-phosphate synthase / GTP cyclohydrolase II: PPS_0513, PPS_2382, PPS_3273.
2) 2,5-Diamino-6-(5-phospho-D-ribosylamino)pyrimidin-4(3H)-one <=> 5-Amino-6-(5'-phosphoribosylamino)uracil. 2,5-Diamino-6-(5-phospho-D-ribosylamino)pyrimidin-4(3H)-one + H2O <=> 5-Amino-6-(5'-phosphoribosylamino)uracil + Ammonia (R03459, EC 3.5.4.26). Catalysed by diaminohydroxyphosphoribosylaminopyrimidine deaminase / 5-amino-6-(5-phosphoribosylamino)uracil reductase: PPS_0511.
3) 5-Amino-6-(5'-phosphoribosylamino)uracil <=> 5-Amino-6-(5'-phospho-D-ribitylamino)uracil. 5-Amino-6-(5'-phospho-D-ribitylamino)uracil + NADP+ <=> 5-Amino-6-(5'-phosphoribosylamino)uracil + NADPH + H+ (R03458, EC 1.1.1.193). Catalysed by diaminohydroxyphosphoribosylaminopyrimidine deaminase / 5-amino-6-(5-phosphoribosylamino)uracil reductase: PPS_0511.
4) 5-Amino-6-(5'-phospho-D-ribitylamino)uracil <=> 5-Amino-6-(1-D-ribitylamino)uracil. 5-Amino-6-(5'-phospho-D-ribitylamino)uracil + H2O <=> 5-Amino-6-(1-D-ribitylamino)uracil + Orthophosphate (R07280, EC 3.1.3.104). Catalysed by FMN hydrolase / 5-amino-6-(5-phospho-D-ribitylamino)uracil phosphatase: PPS_5085.
5) New starting compound: D-Ribulose 5-phosphate <=> L-3,4-Dihydroxybutan-2-one 4-phosphate. D-Ribulose 5-phosphate <=> L-3,4-Dihydroxybutan-2-one 4-phosphate + Formate (R07281, EC 4.1.99.12). Catalysed by 3,4-dihydroxy 2-butanone 4-phosphate synthase: PPS_0525; 3,4-dihydroxy 2-butanone 4-phosphate synthase / GTP cyclohydrolase II: PPS_0513, PPS_2382, PPS_3273.
6) 5-Amino-6-(1-D-ribitylamino)uracil + L-3,4-Dihydroxybutan-2-one 4-phosphate <=> 6,7-Dimethyl-8-(D-ribityl)lumazine. 5-Amino-6-(1-D-ribitylamino)uracil + L-3,4-Dihydroxybutan-2-one 4-phosphate <=> 6,7-Dimethyl-8-(D-ribityl)lumazine + 2 H2O + Orthophosphate (R04457, EC 2.5.1.78). Catalysed by 6,7-dimethyl-8-ribityllumazine synthase: PPS_0514.
7) 6,7-Dimethyl-8-(D-ribityl)lumazine <=> Riboflavin. 2 6,7-Dimethyl-8-(D-ribityl)lumazine <=> Riboflavin + 5-Amino-6-(1-D-ribitylamino)uracil (R00066, EC 2.5.1.9). Catalysed by riboflavin synthase: PPS_0512, PPS_2995.
8) Riboflavin <=> FMN. ATP + Riboflavin <=> ADP + FMN (R00549, EC 2.7.1.26). Catalysed by riboflavin kinase / FMN adenylyltransferase: PPS_0602.
9) FMN <=> FAD. ATP + FMN <=> Diphosphate + FAD (R00161, EC 2.7.7.2). Catalysed by riboflavin kinase / FMN adenylyltransferase: PPS_0602.

Reaction sequence 5:
1) Chorismate <=> 4-Hydroxybenzoate. 4-Hydroxybenzoate + Pyruvate <=> Chorismate (R01302, EC 4.1.3.40). Catalysed by chorismate lyase: PPS_5165.
2) 4-Hydroxybenzoate + all-trans-Polyprenyl diphosphate <=> 4-Hydroxy-3-polyprenylbenzoate. all-trans-Polyprenyl diphosphate + 4-Hydroxybenzoate <=> 4-Hydroxy-3-polyprenylbenzoate + Diphosphate (R05000, EC 2.5.1.39). Catalysed by 4-hydroxybenzoate polyprenyltransferase: PPS_5166.
3) 4-Hydroxy-3-polyprenylbenzoate <=> 2-Polyprenylphenol. 2-Polyprenylphenol + CO2 <=> 4-Hydroxy-3-polyprenylbenzoate (R04985, EC 4.1.1.98). Catalysed by 4-hydroxy-3-polyprenylbenzoate decarboxylase: PPS_5067; flavin prenyltransferase: PPS_0544.
4) 2-Polyprenylphenol <=> 2-Polyprenyl-6-hydroxyphenol. 2-Polyprenylphenol + NADPH + H+ + Oxygen <=> 2-Polyprenyl-6-hydroxyphenol + NADP+ + H2O (R08768, EC 1.14.13.240). Catalysed by 2-polyprenylphenol 6-hydroxylase: PPS_5050.
5) 2-Polyprenyl-6-hydroxyphenol <=> 2-Polyprenyl-6-methoxyphenol. 2-Polyprenyl-6-hydroxyphenol + S-Adenosyl-L-methionine <=> 2-Polyprenyl-6-methoxyphenol + S-Adenosyl-L-homocysteine (R08769, EC 2.1.1.222). Catalysed by 2-polyprenyl-6-hydroxyphenyl methylase / 3-demethylubiquinone-9 3-methyltransferase: PPS_1406.
6) 2-Polyprenyl-6-methoxyphenol <=> 2-Methoxy-6-all-trans-polyprenyl-1,4-benzoquinol. 2-Polyprenyl-6-methoxyphenol + Oxygen <=> 2-Methoxy-6-all-trans-polyprenyl-1,4-benzoquinol + H2O (R12658, EC 1.14.13.-). Catalysed by 2-octaprenyl-6-methoxyphenol hydroxylase: PPS_5052.
7) 2-Methoxy-6-all-trans-polyprenyl-1,4-benzoquinol <=> 5-Methoxy-2-methyl-3-(all-trans-polyprenyl)benzene-1,4-diol. S-Adenosyl-L-methionine + 2-Methoxy-6-all-trans-polyprenyl-1,4-benzoquinol <=> S-Adenosyl-L-homocysteine + 5-Methoxy-2-methyl-3-(all-trans-polyprenyl)benzene-1,4-diol (R09737, EC 2.1.1.201). Catalysed by demethylmenaquinone methyltransferase / 2-methoxy-6-polyprenyl-1,4-benzoquinol methylase: PPS_4854.
8) 5-Methoxy-2-methyl-3-(all-trans-polyprenyl)benzene-1,4-diol <=> 3-Demethylubiquinol. 5-Methoxy-2-methyl-3-(all-trans-polyprenyl)benzene-1,4-diol + Reduced acceptor + Oxygen <=> 3-Demethylubiquinol + Acceptor + H2O (R12067, EC 1.14.99.60). Catalysed by 3-demethoxyubiquinol 3-hydroxylase: PPS_0423.
9) 3-Demethylubiquinol <=> Ubiquinol. S-Adenosyl-L-methionine + 3-Demethylubiquinol <=> S-Adenosyl-L-homocysteine + Ubiquinol (R12657, EC 2.1.1.64). Catalysed by 2-polyprenyl-6-hydroxyphenyl methylase / 3-demethylubiquinone-9 3-methyltransferase: PPS_1406.

Reaction sequence 6:
1) L-Glutamyl-tRNA(Glu) <=> (S)-4-Amino-5-oxopentanoate. Reaction R04109 (PPS_0789), as in step 2 of reaction sequence 3.
2) (S)-4-Amino-5-oxopentanoate <=> 5-Aminolevulinate. Reaction R02272 (PPS_4627), as in step 3 of reaction sequence 3.
3) 5-Aminolevulinate <=> Porphobilinogen. Reaction R00036 (PPS_2998), as in step 4 of reaction sequence 3.
4) Porphobilinogen <=> Hydroxymethylbilane. Reaction R00084 (PPS_0160), as in step 5 of reaction sequence 3.
5) Hydroxymethylbilane <=> Uroporphyrinogen III. Reaction R03165 (PPS_0161), as in step 6 of reaction sequence 3.
6) Uroporphyrinogen III <=> Precorrin 2. 2 S-Adenosyl-L-methionine + Uroporphyrinogen III <=> 2 S-Adenosyl-L-homocysteine + Precorrin 2 (R03194, EC 2.1.1.107). Catalysed by uroporphyrin-III C-methyltransferase / precorrin-2 dehydrogenase / sirohydrochlorin ferrochelatase: PPS_3409; uroporphyrin-III C-methyltransferase: PPS_1654; uroporphyrin-III C-methyltransferase: PPS_0162.
7) Precorrin 2 <=> Sirohydrochlorin. Precorrin 2 + NAD+ <=> Sirohydrochlorin + NADH + H+ (R03947, EC 1.3.1.76). Catalysed by uroporphyrin-III C-methyltransferase / precorrin-2 dehydrogenase / sirohydrochlorin ferrochelatase: PPS_3409.
8) Sirohydrochlorin <=> Siroheme. Siroheme + 2 H+ <=> Fe2+ + Sirohydrochlorin (R02864, EC 4.99.1.4). Catalysed by uroporphyrin-III C-methyltransferase / precorrin-2 dehydrogenase / sirohydrochlorin ferrochelatase: PPS_3409.

Reaction sequence 7:
1) Phosphoenolpyruvate + D-Erythrose 4-phosphate <=> 2-Dehydro-3-deoxy-D-arabino-heptonate 7-phosphate. Phosphoenolpyruvate + D-Erythrose 4-phosphate + H2O <=> 2-Dehydro-3-deoxy-D-arabino-heptonate 7-phosphate + Orthophosphate (R01826, EC 2.5.1.54). Catalysed by 3-deoxy-7-phosphoheptulonate synthase: PPS_1503, PPS_1906, PPS_2636.
2) 2-Dehydro-3-deoxy-D-arabino-heptonate 7-phosphate <=> 3-Dehydroquinate. 2-Dehydro-3-deoxy-D-arabino-heptonate 7-phosphate <=> 3-Dehydroquinate + Orthophosphate (R03083, EC 4.2.3.4). Catalysed by 3-dehydroquinate synthase: PPS_4923.
3) 3-Dehydroquinate <=> 3-Dehydroshikimate. 3-Dehydroquinate <=> 3-Dehydroshikimate + H2O (R03084, EC 4.2.1.10). Catalysed by 3-dehydroquinate dehydratase II: PPS_0557, PPS_1994.
4) 3-Dehydroshikimate <=> Shikimate. Shikimate + NADP+ <=> 3-Dehydroshikimate + NADPH + H+ (R02413, EC 1.1.1.25). Catalysed by shikimate dehydrogenase: PPS_0037, PPS_3238.
5) Shikimate <=> Shikimate 3-phosphate. ATP + Shikimate <=> ADP + Shikimate 3-phosphate (R02412, EC 2.7.1.71). Catalysed by shikimate kinase: PPS_4924.
6) Shikimate 3-phosphate <=> 5-O-(1-Carboxyvinyl)-3-phosphoshikimate. Phosphoenolpyruvate + Shikimate 3-phosphate <=> Orthophosphate + 5-O-(1-Carboxyvinyl)-3-phosphoshikimate (R03460, EC 2.5.1.19). Catalysed by cyclohexadieny/prephenate dehydrogenase / 3-phosphoshikimate 1-carboxyvinyltransferase: PPS_1411.
7) 5-O-(1-Carboxyvinyl)-3-phosphoshikimate <=> Chorismate. 5-O-(1-Carboxyvinyl)-3-phosphoshikimate <=> Chorismate + Orthophosphate (R01714, EC 4.2.3.5). Catalysed by chorismate synthase: PPS_1471.

Reaction sequence 8:
1) Chorismate <=> Anthranilate. Chorismate + Ammonia <=> Anthranilate + Pyruvate + H2O (R00985, EC 4.1.3.27). Catalysed by anthranilate synthase component I: PPS_0413; anthranilate synthase component II: PPS_0416. Alternatively: Chorismate + L-Glutamine <=> Anthranilate + Pyruvate + L-Glutamate (R00986, EC 4.1.3.27). Catalysed by anthranilate synthase component I: PPS_0413; anthranilate synthase component II: PPS_0416.
2) Anthranilate <=> N-(5-Phospho-D-ribosyl)anthranilate. N-(5-Phospho-D-ribosyl)anthranilate + Diphosphate <=> Anthranilate + 5-Phospho-alpha-D-ribose 1-diphosphate (R01073, EC 2.4.2.18). Catalysed by anthranilate phosphoribosyltransferase: PPS_0417.
3) N-(5-Phospho-D-ribosyl)anthranilate <=> 1-(2-Carboxyphenylamino)-1-deoxy-D-ribulose 5-phosphate (R03509, EC 5.3.1.24). Catalysed by phosphoribosylanthranilate isomerase: PPS_1582.
4) 1-(2-Carboxyphenylamino)-1-deoxy-D-ribulose 5-phosphate <=> Indoleglycerol phosphate. 1-(2-Carboxyphenylamino)-1-deoxy-D-ribulose 5-phosphate <=> Indoleglycerol phosphate + CO2 + H2O (R03508, EC 4.1.1.48). Catalysed by indole-3-glycerol phosphate synthase: PPS_0418.
5) Indoleglycerol phosphate <=> L-Tryptophan. L-Serine + Indoleglycerol phosphate <=> L-Tryptophan + D-Glyceraldehyde 3-phosphate + H2O (R02722, EC 4.2.1.20). Catalysed by tryptophan synthase alpha chain: PPS_0044; tryptophan synthase beta chain: PPS_0045.

Reaction sequence 9:
1) Acetyl-CoA + Oxaloacetate <=> Citrate. Citrate + CoA <=> Acetyl-CoA + H2O + Oxaloacetate (R00351, EC 2.3.3.1, 2.3.3.5). Catalysed by citrate synthase: PPS_3595; 2-methylcitrate synthase: PPS_1917, PPS_2392.
2) Citrate <=> cis-Aconitate. Citrate <=> cis-Aconitate + H2O (R01325, EC 4.2.1.3). Catalysed by aconitate hydratase 2 / 2-methylisocitrate dehydratase: PPS_1921, PPS_2394; aconitate hydratase A / 2-methylisocitrate dehydratase: PPS_1677.
3) cis-Aconitate <=> Isocitrate. Isocitrate <=> cis-Aconitate + H2O (R01900, EC 4.2.1.3). Catalysed by aconitate hydratase 2 / 2-methylisocitrate dehydratase: PPS_1921, PPS_2394; aconitate hydratase A / 2-methylisocitrate dehydratase: PPS_1677.
4) Isocitrate <=> Glyoxylate. Isocitrate <=> Succinate + Glyoxylate (R00479, EC 4.1.3.1). Catalysed by isocitrate/methylisocitrate lyase: PPS_3512.
5) Acetyl-CoA + Glyoxylate <=> (S)-Malate. (S)-Malate + CoA <=> Acetyl-CoA + H2O + Glyoxylate (R00472, EC 2.3.3.9). Catalysed by malate synthase: PPS_0352, PPS_3217, PPS_3378.
6) (S)-Malate <=> Oxaloacetate. (S)-Malate + NAD+ <=> Oxaloacetate + NADH + H+ (R00342, EC 1.1.1.37). Catalysed by malate dehydrogenase: PPS_0655.

Reaction sequence 10:
1) L-Aspartate <=> 4-Phospho-L-aspartate. ATP + L-Aspartate <=> ADP + 4-Phospho-L-aspartate (R00480, EC 2.7.2.4). Catalysed by aspartate kinase: PPS_3817.
2) 4-Phospho-L-aspartate <=> L-Aspartate 4-semialdehyde. L-Aspartate 4-semialdehyde + Orthophosphate + NADP+ <=> 4-Phospho-L-aspartate + NADPH + H+ (R02291, EC 1.2.1.11). Catalysed by aspartate-semialdehyde dehydrogenase: PPS_1578.
3) L-Aspartate 4-semialdehyde <=> L-Homoserine. L-Homoserine + NAD+ <=> L-Aspartate 4-semialdehyde + NADH + H+ (R01773, EC 1.1.1.3). Catalysed by homoserine dehydrogenase: PPS_0664, PPS_1120. Alternatively: L-Homoserine + NADP+ <=> L-Aspartate 4-semialdehyde + NADPH + H+ (R01775, EC 1.1.1.3). Catalysed by homoserine dehydrogenase: PPS_0664, PPS_1120.
4) L-Homoserine <=> O-Phospho-L-homoserine. ATP + L-Homoserine <=> ADP + O-Phospho-L-homoserine (R01771, EC 2.7.1.39). Catalysed by homoserine kinase type II: PPS_0086.
5) O-Phospho-L-homoserine <=> L-Threonine. O-Phospho-L-homoserine + H2O <=> L-Threonine + Orthophosphate (R01466, EC 4.2.3.1). Catalysed by threonine synthase: PPS_0662, PPS_1121.

Reaction sequence 11:
1) 3-Methyl-2-oxobutanoic acid + Acetyl-CoA <=> alpha-Isopropylmalate. alpha-Isopropylmalate + CoA <=> Acetyl-CoA + 3-Methyl-2-oxobutanoic acid + H2O (R01213, EC 2.3.3.13). Catalysed by 2-isopropylmalate synthase: PPS_1054, PPS_2298.
2) alpha-Isopropylmalate <=> (2R,3S)-3-Isopropylmalate. alpha-Isopropylmalate <=> 2-Isopropylmaleate + H2O (R03968, EC 4.2.1.33). Catalysed by 3-isopropylmalate/(R)-2-methylmalate dehydratase large subunit: PPS_1574; 3-isopropylmalate/(R)-2-methylmalate dehydratase small subunit: PPS_1575. Then: (2R,3S)-3-Isopropylmalate <=> 2-Isopropylmaleate + H2O (R04001, EC 4.2.1.33). Catalysed by 3-isopropylmalate/(R)-2-methylmalate dehydratase large subunit: PPS_1574; 3-isopropylmalate/(R)-2-methylmalate dehydratase small subunit: PPS_1575.
3) (2R,3S)-3-Isopropylmalate => 4-Methyl-2-oxopentanoate. (2R,3S)-3-Isopropylmalate + NAD+ <=> (2S)-2-Isopropyl-3-oxosuccinate + NADH + H+ (R04426, EC 1.1.1.85). Catalysed by 3-isopropylmalate dehydrogenase: PPS_1577. Then: 4-Methyl-2-oxopentanoate + CO2 <=> (2S)-2-Isopropyl-3-oxosuccinate (R01652). Non-enzymatic.

Reaction sequence 12:
1) D-Glucose 1-phosphate <=> dTDP-glucose. dTTP + D-Glucose 1-phosphate <=> Diphosphate + dTDP-glucose (R02328, EC 2.7.7.24). Catalysed by glucose-1-phosphate thymidylyltransferase: PPS_1423.
2) dTDP-glucose <=> dTDP-4-oxo-6-deoxy-D-glucose. dTDP-glucose <=> dTDP-4-oxo-6-deoxy-D-glucose + H2O (R06513, EC 4.2.1.46). Catalysed by dTDP-glucose 4,6-dehydratase: PPS_1425.
3) dTDP-4-oxo-6-deoxy-D-glucose <=> dTDP-4-dehydro-beta-L-rhamnose (R06514, EC 5.1.3.13). Catalysed by dTDP-4-dehydrorhamnose 3,5-epimerase: PPS_0258, PPS_1422.
4) dTDP-4-dehydro-beta-L-rhamnose <=> dTDP-L-rhamnose. dTDP-L-rhamnose + NADP+ <=> dTDP-4-dehydro-beta-L-rhamnose + NADPH + H+ (R02777, EC 1.1.1.133). Catalysed by dTDP-4-dehydrorhamnose reductase: PPS_0497, PPS_1424.

Reaction sequence 13:
1) Chorismate <=> Prephenate (R01715, EC 5.4.99.5). Catalysed by chorismate mutase: PPS_4894; chorismate mutase / prephenate dehydratase: PPS_1410.
2) Prephenate <=> Phenylpyruvate. Prephenate <=> Phenylpyruvate + H2O + CO2 (R01373, EC 4.2.1.51). Catalysed by chorismate mutase / prephenate dehydratase: PPS_1410.
3) Phenylpyruvate <=> L-Phenylalanine. L-Phenylalanine + 2-Oxoglutarate <=> Phenylpyruvate + L-Glutamate (R00694, EC 2.6.1.57, 2.6.1.9). Catalysed by histidinol-phosphate aminotransferase: PPS_0995; aromatic-amino-acid transaminase: PPS_1561, PPS_3083.

Reaction sequence 14:
1) Chorismate <=> Prephenate. Reaction R01715 (PPS_4894, PPS_1410), as in step 1 of reaction sequence 13.
2) Prephenate <=> L-Arogenate. Oxaloacetate + L-Arogenate <=> L-Aspartate + Prephenate (R01731, EC 2.6.1.57). Catalysed by aromatic-amino-acid transaminase: PPS_1561, PPS_3083.
3) L-Arogenate <=> L-Tyrosine. L-Arogenate + NAD+ <=> L-Tyrosine + CO2 + NADH + H+ (R00732, EC 1.3.1.43). Catalysed by cyclohexadieny/prephenate dehydrogenase / 3-phosphoshikimate 1-carboxyvinyltransferase: PPS_1411.

Reaction sequence 15:
1) L-Serine <=> O-Acetyl-L-serine. L-Serine + Acetyl-CoA <=> O-Acetyl-L-serine + CoA (R00586, EC 2.3.1.30). Catalysed by serine O-acetyltransferase: PPS_0221, PPS_0906, PPS_2791.
2) O-Acetyl-L-serine + Hydrogen sulfide <=> L-Cysteine. O-Acetyl-L-serine + Hydrogen sulfide <=> L-Cysteine + Acetate (R00897, EC 2.5.1.47). Catalysed by cysteine synthase: PPS_3927.

Reaction sequence 16 (genes listed for only part of it):
1) D-Glyceraldehyde 3-phosphate + Pyruvate <=> 1-Deoxy-D-xylulose 5-phosphate. Pyruvate + D-Glyceraldehyde 3-phosphate <=> 1-Deoxy-D-xylulose 5-phosphate + CO2 (R05636, EC 2.2.1.7). Catalysed by 1-deoxy-D-xylulose-5-phosphate synthase: PPS_0522.
2) 1-Deoxy-D-xylulose 5-phosphate <=> 2-C-Methyl-D-erythritol 4-phosphate. 2-C-Methyl-D-erythritol 4-phosphate + NADP+ <=> 1-Deoxy-D-xylulose 5-phosphate + NADPH + H+ (R05688, EC 1.1.1.267). Catalysed by 1-deoxy-D-xylulose-5-phosphate reductoisomerase: PPS_1192.
3) 2-C-Methyl-D-erythritol 4-phosphate <=> 4-(Cytidine 5'-diphospho)-2-C-methyl-D-erythritol. 2-C-Methyl-D-erythritol 4-phosphate + CTP <=> 4-(Cytidine 5'-diphospho)-2-C-methyl-D-erythritol + Diphosphate (R05633, EC 2.7.7.60). Catalysed by 2-C-methyl-D-erythritol 4-phosphate cytidylyltransferase: PPS_1208.
4) 4-(Cytidine 5'-diphospho)-2-C-methyl-D-erythritol <=> 2-Phospho-4-(cytidine 5'-diphospho)-2-C-methyl-D-erythritol. 4-(Cytidine 5'-diphospho)-2-C-methyl-D-erythritol + ATP <=> 2-Phospho-4-(cytidine 5'-diphospho)-2-C-methyl-D-erythritol + ADP (R05634, EC 2.7.1.148). Catalysed by 4-diphosphocytidyl-2-C-methyl-D-erythritol kinase: PPS_0774.
5) 2-Phospho-4-(cytidine 5'-diphospho)-2-C-methyl-D-erythritol <=> 2-C-Methyl-D-erythritol 2,4-cyclodiphosphate. 2-Phospho-4-(cytidine 5'-diphospho)-2-C-methyl-D-erythritol <=> 2-C-Methyl-D-erythritol 2,4-cyclodiphosphate + CMP (R05637, EC 4.6.1.12). Catalysed by 2-C-methyl-D-erythritol 2,4-cyclodiphosphate synthase: PPS_1212.
6) 2-C-Methyl-D-erythritol 2,4-cyclodiphosphate <=> 1-Hydroxy-2-methyl-2-butenyl 4-diphosphate. 2-C-Methyl-D-erythritol 2,4-cyclodiphosphate + 2 Reduced ferredoxin <=> 1-Hydroxy-2-methyl-2-butenyl 4-diphosphate + H2O + 2 Oxidized ferredoxin (R08689, EC 1.17.7.1). Catalysed by (E)-4-hydroxy-3-methylbut-2-enyl-diphosphate synthase: PPS_0919. Alternatively: 1-Hydroxy-2-methyl-2-butenyl 4-diphosphate + H2O + Oxidized flavodoxin <=> 2-C-Methyl-D-erythritol 2,4-cyclodiphosphate + Reduced flavodoxin (R10859, EC 1.17.7.3). Catalysed by (E)-4-hydroxy-3-methylbut-2-enyl-diphosphate synthase: PPS_0919.
7) 1-Hydroxy-2-methyl-2-butenyl 4-diphosphate <=> Isopentenyl diphosphate. 1-Hydroxy-2-methyl-2-butenyl 4-diphosphate + 2 Reduced ferredoxin + 2 H+ <=> Isopentenyl diphosphate + 2 Oxidized ferredoxin + H2O (R05884, EC 1.17.7.4). Catalysed by 4-hydroxy-3-methylbut-2-en-1-yl diphosphate reductase: PPS_0606.
8) Isopentenyl diphosphate <=> Dimethylallyl diphosphate. Reaction R01123. No gene is listed for this step.

Reaction sequence 17 (genes listed for only part of it):
1) L-Aspartate <=> 4-Phospho-L-aspartate. Reaction R00480 (PPS_3817), as in step 1 of reaction sequence 10.
2) 4-Phospho-L-aspartate <=> L-Aspartate 4-semialdehyde. Reaction R02291 (PPS_1578), as in step 2 of reaction sequence 10.
3) L-Aspartate 4-semialdehyde <=> (2S,4S)-4-Hydroxy-2,3,4,5-tetrahydrodipicolinate. L-Aspartate 4-semialdehyde + Pyruvate <=> (2S,4S)-4-Hydroxy-2,3,4,5-tetrahydrodipicolinate + H2O (R10147, EC 4.3.3.7). Catalysed by 4-hydroxy-tetrahydrodipicolinate synthase: PPS_1628, PPS_2174, PPS_2321, PPS_3980.
4) (2S,4S)-4-Hydroxy-2,3,4,5-tetrahydrodipicolinate <=> 2,3,4,5-Tetrahydrodipicolinate. 2,3,4,5-Tetrahydrodipicolinate + NAD+ + H2O <=> (2S,4S)-4-Hydroxy-2,3,4,5-tetrahydrodipicolinate + NADH + H+ (R04198, EC 1.17.1.8). Catalysed by 4-hydroxy-tetrahydrodipicolinate reductase: PPS_4571. Alternatively: 2,3,4,5-Tetrahydrodipicolinate + NADP+ + H2O <=> (2S,4S)-4-Hydroxy-2,3,4,5-tetrahydrodipicolinate + NADPH + H+ (R04199, EC 1.17.1.8). Catalysed by 4-hydroxy-tetrahydrodipicolinate reductase: PPS_4571.
5) 2,3,4,5-Tetrahydrodipicolinate <=> LL-2,6-Diaminoheptanedioate. Reaction R07613. No gene is listed for this step.
6) LL-2,6-Diaminoheptanedioate <=> meso-2,6-Diaminoheptanedioate (R02735, EC 5.1.1.7). Catalysed by diaminopimelate epimerase: PPS_5082.
7) meso-2,6-Diaminoheptanedioate <=> L-Lysine. meso-2,6-Diaminoheptanedioate <=> L-Lysine + CO2 (R00451, EC 4.1.1.20). Catalysed by diaminopimelate decarboxylase: PPS_1641, PPS_5081.

This pathway is Biosynthesis of secondary metabolites - Pseudomonas putida S16.
KEGG pathway ppt01110
Class: Pathway map
